Purine and Pyrimidine Biosynthesis in an organism or community that the file does not name
Subsystem of SRR9219933.asm1 (Gibbons-Lab/2021_microbiome_course_data), a genome-scale metabolic model of an organism or community that the file does not name. It holds 29 reactions and 31 genes.
The model file names no subsystems; reactions are grouped by the subsystem or pathway that their identifiers have in BiGG, VMH, KEGG or MetaCyc, so a group may be only a fragment of its pathway.

1. Adenylosuccinate synthase (ADSS), EC 6.3.4.4
   L-Aspartate + GTP + IMP → N6-(1,2-Dicarboxyethyl)-AMP + GDP + 2 H+ + Phosphate  (cytosol)
   Genes: k141_27_60

2. Adenylsuccinate lyase (ADSL1r), EC 4.3.2.2
   N6-(1,2-Dicarboxyethyl)-AMP ⇌ AMP + Fumarate  (cytosol)
   Genes: k141_46_518 or k141_46_991

3. Adenylosuccinate lyase (ADSL2r), EC 4.3.2.2
   (S)-2-[5-Amino-1-(5-phospho-D-ribosyl)imidazole-4-carboxamido]succinate ⇌ 5-Amino-1-(5-Phospho-D-ribosyl)imidazole-4-carboxamide + Fumarate  (cytosol)
   Genes: k141_46_518 or k141_46_991

4. Phosphoribosylaminoimidazolecarboxamide formyltransferase (AICART), EC 2.1.2.3
   10-Formyltetrahydrofolate + 5-Amino-1-(5-Phospho-D-ribosyl)imidazole-4-carboxamide ⇌ 5-Formamido-1-(5-phospho-D-ribosyl)imidazole-4-carboxamide + 5,6,7,8-Tetrahydrofolate  (cytosol)
   Genes: k141_46_921

5. IMP cyclohydrolase (IMPC), EC 2.1.2.3, 3.5.4.10
   H2O + IMP ⇌ 5-Formamido-1-(5-phospho-D-ribosyl)imidazole-4-carboxamide  (cytosol)
   Genes: k141_46_921

6. Phosphoribosylglycinamide formyltransferase (GARFT), EC 2.1.2.2
   10-Formyltetrahydrofolate + N1-(5-Phospho-D-ribosyl)glycinamide ⇌ N2-Formyl-N1-(5-phospho-D-ribosyl)glycinamide + H+ + 5,6,7,8-Tetrahydrofolate  (cytosol)
   Genes: k141_46_480 or k141_46_481 or k141_46_487

7. Phosphoribosylformylglycinamidine synthase (PRFGS), EC 6.3.5.3
   ATP + N2-Formyl-N1-(5-phospho-D-ribosyl)glycinamide + L-Glutamine + H2O → ADP + 2-(Formamido)-N1-(5-phospho-D-ribosyl)acetamidine + L-Glutamate + 2 H+ + Phosphate  (cytosol)
   Genes: k141_46_485

8. Phosphoribosylaminoimidazole synthase (PRAIS), EC 6.3.3.1
   ATP + 2-(Formamido)-N1-(5-phospho-D-ribosyl)acetamidine → ADP + 5-amino-1-(5-phospho-D-ribosyl)imidazole + H+ + Phosphate  (cytosol)
   Genes: k141_46_480 or k141_46_481

9. Phosphoribosylaminoimidazole carboxylase (AIRC2), EC 6.3.4.18
   5-amino-1-(5-phospho-D-ribosyl)imidazole + ATP + Bicarbonate → 5-phosphoribosyl-5-carboxyaminoimidazole + ADP + H+ + Phosphate  (cytosol)
   Genes: k141_46_470 or k141_46_471

10. Phosphoribosylaminoimidazole carboxylase (mutase rxn) (AIRC3), EC 5.4.99.18
   5-amino-1-(5-phospho-D-ribosyl)imidazole-4-carboxylate ⇌ 5-phosphoribosyl-5-carboxyaminoimidazole  (cytosol)
   Genes: k141_46_470

11. Fumarate dependent DHORD (DHORDfum), EC 1.3.98.1
   (S)-Dihydroorotate + Fumarate → Orotate + Succinate  (cytosol)
   Genes: k141_45_225

12. Orotate phosphoribosyltransferase (ORPT), EC 2.4.2.10
   Orotidine 5'-phosphate + Diphosphate ⇌ Orotate + 5-Phospho-alpha-D-ribose 1-diphosphate  (cytosol)
   Genes: k141_46_769

13. Glutamine phosphoribosyldiphosphate amidotransferase (GLUPRT), EC 2.4.2.14
   L-Glutamine + H2O + 5-Phospho-alpha-D-ribose 1-diphosphate → L-Glutamate + Diphosphate + 5-Phospho-beta-D-ribosylamine  (cytosol)
   Genes: k141_46_482

14. Phosphoribosylglycinamide synthase (PRAGSr), EC 6.3.4.13
   ATP + Glycine + 5-Phospho-beta-D-ribosylamine ⇌ ADP + N1-(5-Phospho-D-ribosyl)glycinamide + H+ + Phosphate  (cytosol)
   Genes: k141_46_480 or k141_46_481

15. GAR transformylase-T (GART), EC 2.1.2.-
   ATP + Formate + N1-(5-Phospho-D-ribosyl)glycinamide → ADP + N2-Formyl-N1-(5-phospho-D-ribosyl)glycinamide + H+ + Phosphate  (cytosol)
   Genes: k141_46_487

16. Aspartate carbamoyltransferase (ASPCT), EC 2.1.3.2
   L-Aspartate + Carbamoyl phosphate → N-Carbamoyl-L-aspartate + H+ + Phosphate  (cytosol)
   Genes: k141_46_498 or k141_46_763

17. Dihydroorotase (DHORTS), EC 3.5.2.3
   (S)-Dihydroorotate + H2O ⇌ N-Carbamoyl-L-aspartate + H+  (cytosol)
   Genes: k141_46_763 or k141_46_765

18. CTP synthase (glutamine) (CTPS2), EC 6.3.4.2
   ATP + L-Glutamine + H2O + UTP → ADP + CTP + L-Glutamate + 2 H+ + Phosphate  (cytosol)
   Genes: k141_46_705

19. Dihydoorotic acid dehydrogenase (quinone8) (DHORD2)
   (S)-Dihydroorotate + Ubiquinone-8 → Orotate + Ubiquinol-8  (cytosol)
   Genes: k141_45_225 or k141_46_768

20. Dihydroorotic acid (menaquinone-8) (DHORD5)
   (S)-Dihydroorotate + Menaquinone 8 → Menaquinol 8 + Orotate  (cytosol)
   Genes: k141_45_225 or k141_46_768 or (k141_46_767 and k141_46_768)

21. Dihydoorotic acid dehydrogenase  irreversible (DHORDi), EC 1.3.99.11
   (S)-Dihydroorotate + O2 → Hydrogen peroxide + Orotate  (cytosol)
   Genes: k141_46_768

22. IMP dehydrogenase (IMPD), EC 1.1.1.205
   H2O + IMP + NAD+ → H+ + NADH + Xanthosine 5'-phosphate  (cytosol)
   Genes: k141_46_404 or k141_46_838 or (k141_46_404 and k141_46_838)

23. GMP synthase (GMPS), EC 6.3.5.2
   ATP + Ammonium + Xanthosine 5'-phosphate → AMP + GMP + 2 H+ + Diphosphate  (cytosol)
   Genes: k141_46_147 or k141_46_681

24. Guanylate kinase  GMPdATP (GK2), EC 2.7.4.8
   DATP + GMP ⇌ DADP + GDP  (cytosol)
   Genes: k141_46_500

25. GMP synthase (GMPS2), EC 6.3.5.2
   ATP + L-Glutamine + H2O + Xanthosine 5'-phosphate → AMP + L-Glutamate + GMP + 2 H+ + Diphosphate  (cytosol)
   Genes: k141_46_147 or k141_46_681

26. Orotidine-5'-phosphate decarboxylase (OMPDC), EC 4.1.1.23
   H+ + Orotidine 5'-phosphate → CO2 + UMP  (cytosol)
   Genes: k141_46_499 or k141_46_766 or k141_46_769

27. Phosphoribosylaminoimidazolesuccinocarboxamide synthase (PRASCSi), EC 6.3.2.6
   5-amino-1-(5-phospho-D-ribosyl)imidazole-4-carboxylate + L-Aspartate + ATP → (S)-2-[5-Amino-1-(5-phospho-D-ribosyl)imidazole-4-carboxamido]succinate + ADP + H+ + Phosphate  (cytosol)
   Genes: k141_46_486

28. YUMP synthetase (YUMPS)
   Alpha-D-Ribose 5-phosphate + Uracil ⇌ H2O + Pseudouridine 5 phosphate  (cytosol)
   Genes: k141_46_1194 or k141_46_294 or k141_46_426 or k141_46_918 or (k141_46_1194 and k141_46_918)

29. MNXR70450 (BARB)
   H2O + NAD+ + Uracil ⇌ Barbiturate + H+ + NADH  (cytosol)

Genes: k141_46_518, k141_46_991, k141_27_60, k141_46_921, k141_46_470, k141_46_471, k141_46_498, k141_46_763, k141_46_705, k141_45_225, k141_46_768, k141_46_767, k141_46_765, k141_46_480, k141_46_481, k141_46_487, k141_46_500, k141_46_482, k141_46_147, k141_46_681, k141_46_404, k141_46_838, k141_46_499, k141_46_766, k141_46_769, k141_46_486, k141_46_485, k141_46_1194, k141_46_294, k141_46_426, k141_46_918